One subsystem of SRR9206203.asm1 (Gibbons-Lab/2021_microbiome_course_data), a genome-scale metabolic model of an organism or community that the file does not name: 27 reactions and 19 genes.
The model file names no subsystems; reactions are grouped by the subsystem or pathway that their identifiers have in BiGG, VMH, KEGG or MetaCyc, so a group may be only a fragment of its pathway.

1. Acireductone dioxygenase, EC 1.13.11.54
   1,2-Dihydroxy-5-(methylthio)pent-1-en-3-one + O2 → 4-Methylthio-2-oxobutanoate + Formate + H+  (cytosol)

2. Methionine transaminase, EC 2.6.1.5, 2.6.1.57
   4-Methylthio-2-oxobutanoate + L-Glutamate ⇌ 2-Oxoglutarate + H+ + L-Methionine  (cytosol)
   Genes: k141_248_101 or k141_281_11

3. Methionine adenosyltransferase, EC 2.5.1.6
   ATP + H2O + L-Methionine → S-Adenosyl-L-methionine + Phosphate + Diphosphate  (cytosol)
   Genes: k141_508_50

4. Cytosine 5 methyltransferase, EC 2.1.1.37
   S-Adenosyl-L-methionine + Cytosine ⇌ 5-Methylcytosine + S-Adenosyl-L-homocysteine + H+  (cytosol)

5. S-adenosylhomocysteine nucleosidase, EC 3.2.2.9
   S-Adenosyl-L-homocysteine + H2O → Adenine + S-Ribosyl-L-homocysteine  (cytosol)
   Genes: k141_299_11

6. Adenosylhomocysteinase, EC 3.3.1.1
   S-Adenosyl-L-homocysteine + H2O ⇌ Adenosine + L-Homocysteine  (cytosol)
   Genes: k141_511_38

7. Cystathionine beta synthase, EC 4.2.1.22
   L-Homocysteine + L-Serine → L-Cystathionine + H2O  (cytosol)
   Genes: k141_151_11 or k141_58_7

8. Cystathionine g lyase, EC 4.4.1.1
   L-Cystathionine + H2O → 2-Oxobutanoate + L-Cysteine + Ammonium  (cytosol)
   Genes: k141_147_3 or k141_393_29

9. Metb1 (rev), EC 2.5.1.48
   O Acetyl L homoserine + L-Cysteine ⇌ Acetate + L-Cystathionine + H+  (cytosol)
   Genes: k141_147_3

10. HCYSS2
   Acetate + H+ + L-Homocysteine + Sulfite + Oxidized thioredoxin → O Acetyl L homoserine + Reduced thioredoxin + Thiosulfate  (cytosol)
   Genes: k141_147_3

11. O acetylhomoserine  thiol  lyase, EC 2.5.1.49
   O Acetyl L homoserine + Methanethiol → Acetate + H+ + L-Methionine  (cytosol)
   Genes: k141_147_3 or (k141_151_11 and k141_393_29)

12. Methionine g lyase, EC 4.4.1.11
   H2O + L-Methionine → 2-Oxobutanoate + Methanethiol + Ammonium  (cytosol)
   Genes: k141_147_3

13. Methionine oxidation (spontaneous)
   Hydrogen peroxide + L-Methionine → H2O + L-Methionine Sulfoxide  (cytosol)
   Genes: none (spontaneous)

14. L-methionine-S-oxide reductase, EC 1.8.4.13, 1.8.4.14
   L-Methionine Sulfoxide + Reduced thioredoxin → H2O + L-Methionine + Oxidized thioredoxin  (cytosol)
   Genes: k141_152_32 or k141_173_13 or (k141_151_52 and k141_152_32) or (k141_151_52 and k141_462_45) or (k141_152_32 and k141_173_13) or (k141_173_13 and k141_462_45)

15. Methionine oxidation 2 (spontaneous)
   Hydrogen peroxide + L-Methionine → H2O + L-methionine-R-sulfoxide  (cytosol)
   Genes: none (spontaneous)

16. L-methionine-R-sulfoxide reductase, EC 1.8.4.14
   L-methionine-R-sulfoxide + Reduced thioredoxin → H2O + L-Methionine + Oxidized thioredoxin  (cytosol)
   Genes: k141_152_32 or k141_173_13 or (k141_151_52 and k141_152_32) or (k141_151_52 and k141_462_45) or (k141_152_32 and k141_173_13) or (k141_173_13 and k141_462_45)

17. MS_1
   L-Homocysteine + 5 Methyltetrahydropteroyltri L glutamate C25H36N8O12 ⇌ Tetrahydropteroyltri L glutamate C24H34N8O12 + L-Methionine  (cytosol)
   Genes: k141_170_70

18. O acetylhomoserine  thiol  lyase, EC 2.5.1.49
   O Acetyl L homoserine + Hydrogen sulfide → Acetate + H+ + L-Homocysteine  (cytosol)
   Genes: k141_147_3 or k141_393_29

19. Homocysteine S-methyltransferase, EC 2.1.1.10
   S-Adenosyl-L-methionine + L-Homocysteine → S-Adenosyl-L-homocysteine + H+ + L-Methionine  (cytosol)
   Genes: k141_299_17 or k141_462_85

20. Methionine synthase, EC 2.1.1.13
   5-Methyltetrahydrofolate + L-Homocysteine → H+ + L-Methionine + 5,6,7,8-Tetrahydrofolate  (cytosol)
   Genes: k141_462_85

21. O succinylhomoserine lyase  H2S, EC 2.5.1.-, 2.5.1.48
   Hydrogen sulfide + O-Succinyl-L-homoserine ⇌ L-Homocysteine + Succinate + H+  (cytosol)
   Genes: k141_147_3 or k141_393_29

22. O-succinylhomoserine lyase (H2S), EC 2.5.1.-, 2.5.1.48
   Hydrogen sulfide + O-Succinyl-L-homoserine ⇌ H+ + L-Homocysteine + Succinate  (cytosol)
   Genes: k141_147_3

23. Cystathionine b-lyase, EC 4.4.1.8
   L-Cystathionine + H2O → L-Homocysteine + Ammonium + Pyruvate  (cytosol)
   Genes: k141_147_3 or k141_201_112 or k141_472_6

24. O-succinylhomoserine lyase (L-cysteine), EC 2.5.1.48
   L-Cysteine + O-Succinyl-L-homoserine → L-Cystathionine + H+ + Succinate  (cytosol)
   Genes: k141_147_3 or k141_393_29

25. Homoserine O trans acetylase, EC 2.3.1.31
   Acetyl-CoA + L-Homoserine → O Acetyl L homoserine + CoA  (cytosol)
   Genes: k141_147_3 or k141_281_13

26. Homoserine O-succinyltransferase, EC 2.3.1.46
   L-Homoserine + Succinyl-CoA → CoA + O-Succinyl-L-homoserine  (cytosol)
   Genes: k141_281_13

27. O succinylhomoserine lyase  elimination   reversible, EC 2.5.1.48, 4.2.99.9
   H2O + O-Succinyl-L-homoserine → 2-Oxobutanoate + H+ + Ammonium + Succinate  (cytosol)
   Genes: k141_147_3 or k141_393_29

Genes: k141_299_11, k141_511_38, k141_147_3, k141_151_11, k141_393_29, k141_248_101, k141_281_11, k141_201_112, k141_472_6, k141_58_7, k141_299_17, k141_462_85, k141_281_13, k141_508_50, k141_152_32, k141_173_13, k141_151_52, k141_462_45, k141_170_70

Subsystem: Methionine Metabolism